# Nitrogen cycle - Halomonas chromatireducens
KEGG pathway hco01310
Organism: Halomonas chromatireducens (Prokaryotes > Bacteria > other Gammaproteobacteria > Halomonas)
Derived from the reference map by orthology, which does not show that the pathway is active here.
Class: Pathway map

Denitrification, nitrate => nitrogen (module M00529, complete in this genome)
1. Nitrate => Nitrite. Nitrite + Acceptor + H2O <=> Nitrate + Reduced acceptor (R00798, EC 1.7.99.-). Catalysed by nitrate reductase / nitrite oxidoreductase, alpha subunit: narG (LOKO_01732); nitrate reductase / nitrite oxidoreductase, beta subunit: narY (LOKO_01733); assimilatory nitrate reductase catalytic subunit: nasA_2 (LOKO_01771); nitrate reductase gamma subunit: narI (LOKO_01735); nitrate reductase (cytochrome): napA (LOKO_02357); nitrate reductase (cytochrome), electron transfer subunit: napB (LOKO_02358).
  Alternative to step 1: Nitrate => Nitrite. 2 Ferrocytochrome + Nitrate <=> 2 Ferricytochrome + Nitrite + H2O (R03071, EC 1.9.6.1). Catalysed by nitrate reductase (cytochrome): napA.
2. Nitrite => Nitric oxide. Nitric oxide + H2O + Ferricytochrome c <=> Nitrite + Ferrocytochrome c + H+ (R00783, EC 1.7.2.1). Catalysed by nitrite reductase (NO-forming) / hydroxylamine reductase: nirS_1 (LOKO_01665). Alternatively: Nitric oxide + H2O + Oxidized azurin <=> Nitrite + Reduced azurin + H+ (R00785, EC 1.7.2.1). Catalysed by nitrite reductase (NO-forming) / hydroxylamine reductase: nirS_1.
3. Nitric oxide => Nitrous oxide. 2 Nitric oxide + 2 Ferrocytochrome c + 2 H+ <=> Nitrous oxide + 2 Ferricytochrome c + H2O (R00294, EC 1.7.2.5). Catalysed by nitric oxide reductase subunit C: norC (LOKO_01716); nitric oxide reductase subunit B: norB (LOKO_01717).
4. Nitrous oxide => Nitrogen. Nitrogen + 2 Ferricytochrome c + H2O <=> Nitrous oxide + 2 Ferrocytochrome c + 2 H+ (R02804, EC 1.7.2.4). Catalysed by nitrous-oxide reductase: nosZ (LOKO_01677).

Dissimilatory nitrate reduction, nitrate => ammonia (module M00530, complete in this genome)
1. Nitrate => Nitrite. Reaction R00798 (narG, narY, nasA_2, narI, napA, napB), as in step 1 of module M00529. Alternatively: Nitrate + Hydroquinone <=> Nitrite + Quinone + H2O (R09497, EC 1.7.5.1). Catalysed by nitrate reductase / nitrite oxidoreductase, alpha subunit: narG; nitrate reductase / nitrite oxidoreductase, beta subunit: narY; nitrate reductase gamma subunit: narI. Alternatively: Reaction R03071 (napA), as in the alternative to step 1 of module M00529.
2. Nitrite => Ammonia. Ammonia + 3 NAD+ + 2 H2O <=> Nitrite + 3 NADH + 3 H+ (R00787, EC 1.7.1.15, 1.7.1.4). Catalysed by nitrite reductase (NADH) large subunit: nasD_1 (LOKO_01767); nitrite reductase (NADH) small subunit: nirD (LOKO_01766); nitrite reductase [NAD(P)H] large subunit: nasD_2 (LOKO_01768).

Modules complete in this genome
  Denitrification, nitrate => nitrogen (M00529)
  Dissimilatory nitrate reduction, nitrate => ammonia (M00530)
